Pathway: Metabolic pathways - Parastagonospora nodorum (part 2 of 10)
KEGG pathway pno01100
Organism: Parastagonospora nodorum (Eukaryotes > Fungi > Ascomycetes > Dothideomycetes)
Genes are placed on KEGG's reference pathway by orthology. The organism may not use every step.

[Leucine degradation, leucine => acetoacetate + acetyl-CoA (module M00036, complete in this genome)]
(1) L-Leucine <=> 4-Methyl-2-oxopentanoate. L-Leucine + 2-Oxoglutarate <=> 4-Methyl-2-oxopentanoate + L-Glutamate (R01090, EC 2.6.1.42). Catalysed by branched-chain amino acid aminotransferase: SNOG_01109, SNOG_03655, SNOG_05108, SNOG_06787, SNOG_09093.
(2) 4-Methyl-2-oxopentanoate + Enzyme N6-(lipoyl)lysine => [Dihydrolipoyllysine-residue (2-methylpropanoyl)transferase] S-(3-methylbutanoyl)dihydrolipoyllysine. 4-Methyl-2-oxopentanoate + Thiamin diphosphate <=> 3-Methyl-1-hydroxybutyl-ThPP + CO2 (R07601, EC 1.2.4.4). Catalysed by 2-oxoisovalerate dehydrogenase E1 component subunit alpha: SNOG_06188; 2-oxoisovalerate dehydrogenase E1 component subunit beta: SNOG_12339. Then: 3-Methyl-1-hydroxybutyl-ThPP + Enzyme N6-(lipoyl)lysine <=> [Dihydrolipoyllysine-residue (2-methylpropanoyl)transferase] S-(3-methylbutanoyl)dihydrolipoyllysine + Thiamin diphosphate (R07602, EC 1.2.4.4). Catalysed by 2-oxoisovalerate dehydrogenase E1 component subunit alpha: SNOG_06188; 2-oxoisovalerate dehydrogenase E1 component subunit beta: SNOG_12339.
(3) [Dihydrolipoyllysine-residue (2-methylpropanoyl)transferase] S-(3-methylbutanoyl)dihydrolipoyllysine <=> 3-Methylbutanoyl-CoA + Enzyme N6-(dihydrolipoyl)lysine. 3-Methylbutanoyl-CoA + Enzyme N6-(dihydrolipoyl)lysine <=> CoA + [Dihydrolipoyllysine-residue (2-methylpropanoyl)transferase] S-(3-methylbutanoyl)dihydrolipoyllysine (R04097, EC 2.3.1.168). Catalysed by 2-oxoisovalerate dehydrogenase E2 component (dihydrolipoyl transacylase): SNOG_06794.
(4) Enzyme N6-(dihydrolipoyl)lysine <=> Enzyme N6-(lipoyl)lysine. Reaction R07618 (SNOG_02707), as in step 6 of module M00009.
(5) From the product of step 3: 3-Methylbutanoyl-CoA <=> 3-Methylcrotonyl-CoA. 3-Methylbutanoyl-CoA + FAD <=> 3-Methylcrotonyl-CoA + FADH2 (R04095, EC 1.3.8.4, 1.3.8.7). Catalysed by acyl-CoA dehydrogenase: SNOG_09179, SNOG_09865, SNOG_13221; isovaleryl-CoA dehydrogenase: SNOG_03239, SNOG_03240), SNOG_03239 SNOG_03240 (SNOG_03241).
(6) 3-Methylcrotonyl-CoA <=> 3-Methylglutaconyl-CoA. ATP + 3-Methylcrotonyl-CoA + HCO3- <=> ADP + Orthophosphate + 3-Methylglutaconyl-CoA (R04138, EC 6.4.1.4). Catalysed by 3-methylcrotonyl-CoA carboxylase alpha subunit: SNOG_09554 (SNOG_09555); 3-methylcrotonyl-CoA carboxylase beta subunit: SNOG_02844.
(7) 3-Methylglutaconyl-CoA <=> (S)-3-Hydroxy-3-methylglutaryl-CoA. (S)-3-Hydroxy-3-methylglutaryl-CoA <=> 3-Methylglutaconyl-CoA + H2O (R02085, EC 4.2.1.18). Catalysed by methylglutaconyl-CoA hydratase: SNOG_12204.
(8) (S)-3-Hydroxy-3-methylglutaryl-CoA <=> Acetoacetate. (S)-3-Hydroxy-3-methylglutaryl-CoA <=> Acetyl-CoA + Acetoacetate (R01360, EC 4.1.3.4). Catalysed by hydroxymethylglutaryl-CoA lyase: SNOG_07488.

[Methionine biosynthesis, aspartate => homoserine => methionine (module M00017, complete in this genome)]
(1) L-Aspartate <=> 4-Phospho-L-aspartate. ATP + L-Aspartate <=> ADP + 4-Phospho-L-aspartate (R00480, EC 2.7.2.4). Catalysed by aspartate kinase: SNOG_09405.
(2) 4-Phospho-L-aspartate <=> L-Aspartate 4-semialdehyde. L-Aspartate 4-semialdehyde + Orthophosphate + NADP+ <=> 4-Phospho-L-aspartate + NADPH + H+ (R02291, EC 1.2.1.11). Catalysed by aspartate-semialdehyde dehydrogenase: SNOG_00240.
(3) L-Aspartate 4-semialdehyde <=> L-Homoserine. L-Homoserine + NAD+ <=> L-Aspartate 4-semialdehyde + NADH + H+ (R01773, EC 1.1.1.3). Catalysed by homoserine dehydrogenase: SNOG_08379. Alternatively: L-Homoserine + NADP+ <=> L-Aspartate 4-semialdehyde + NADPH + H+ (R01775, EC 1.1.1.3). Catalysed by homoserine dehydrogenase: SNOG_08379.
(4) L-Homoserine <=> O-Succinyl-L-homoserine. Succinyl-CoA + L-Homoserine <=> CoA + O-Succinyl-L-homoserine (R01777, EC 2.3.1.46). Catalysed by homoserine O-acetyltransferase/O-succinyltransferase: SNOG_13883.
(5) O-Succinyl-L-homoserine <=> L-Cystathionine. O-Succinyl-L-homoserine + L-Cysteine <=> L-Cystathionine + Succinate (R03260, EC 2.5.1.48). Catalysed by cystathionine gamma-synthase: SNOG_00049, SNOG_15756, SNOG_15757.
(6) From the product of step 3: L-Homoserine <=> O-Phospho-L-homoserine. ATP + L-Homoserine <=> ADP + O-Phospho-L-homoserine (R01771, EC 2.7.1.39). Catalysed by homoserine kinase: SNOG_09889.
(7) O-Phospho-L-homoserine <=> L-Cystathionine. Reaction R13363. No gene is listed for this step.
(8) L-Cystathionine <=> L-Homocysteine. L-Cystathionine + H2O <=> L-Homocysteine + Ammonia + Pyruvate (R01286, EC 4.4.1.13). Catalysed by cysteine-S-conjugate beta-lyase: SNOG_13581.
(9) L-Homocysteine <=> L-Methionine. 5-Methyltetrahydropteroyltri-L-glutamate + L-Homocysteine <=> Tetrahydropteroyltri-L-glutamate + L-Methionine (R04405, EC 2.1.1.14). Catalysed by 5-methyltetrahydropteroyltriglutamate--homocysteine methyltransferase: SNOG_04804.

[Adenine ribonucleotide degradation, AMP => Urate (module M00958, complete in this genome)]
(1) AMP <=> IMP. AMP + H2O <=> IMP + Ammonia (R00181, EC 3.5.4.6). Catalysed by AMP deaminase: SNOG_16536 (SNOG_16537).
(2) IMP <=> Inosine. IMP + H2O <=> Inosine + Orthophosphate (R01126, EC 3.1.3.5, 3.1.3.99, 3.1.3.-). Catalysed by 5'-nucleotidase: SNOG_06443; IMP and pyridine-specific 5'-nucleotidase: SNOG_02535.
(3) From the substrate of step 1: AMP <=> Adenosine. AMP + H2O <=> Adenosine + Orthophosphate (R00183, EC 3.1.3.5). Catalysed by 5'-nucleotidase: SNOG_06443.
(4) Adenosine <=> Inosine. Adenosine + H2O <=> Inosine + Ammonia (R01560, EC 3.5.4.4). Catalysed by adenosine deaminase: SNOG_06288; adenosine deaminase CECR1: SNOG_10346, SNOG_11491.
(5) Inosine <=> Hypoxanthine. Inosine + Orthophosphate <=> Hypoxanthine + alpha-D-Ribose 1-phosphate (R01863, EC 2.4.2.1). Catalysed by purine-nucleoside phosphorylase: SNOG_09024.
(6) Hypoxanthine <=> Xanthine. Hypoxanthine + NAD+ + H2O <=> Xanthine + NADH + H+ (R01768, EC 1.17.1.4). Catalysed by xanthine dehydrogenase/oxidase: SNOG_04191, SNOG_07509. Alternatively: Hypoxanthine + Oxygen + H2O <=> Xanthine + Hydrogen peroxide (R01769, EC 1.17.3.2). Catalysed by xanthine dehydrogenase/oxidase: SNOG_04191, SNOG_07509.
(7) Xanthine <=> Urate. Xanthine + NAD+ + H2O <=> Urate + NADH + H+ (R02103, EC 1.17.1.4). Catalysed by xanthine dehydrogenase/oxidase: SNOG_04191, SNOG_07509. Alternatively: Xanthine + H2O + Oxygen <=> Urate + Hydrogen peroxide (R02107, EC 1.17.3.2). Catalysed by xanthine dehydrogenase/oxidase: SNOG_04191, SNOG_07509.

[Deoxyribonucleotide biosynthesis, ADP/GDP/CDP/UDP => dATP/dGTP/dCTP/dUTP (module M00053, complete in this genome)]
(1) ADP <=> dADP. dADP + Thioredoxin disulfide + H2O <=> Thioredoxin + ADP (R02017, EC 1.17.4.1). Catalysed by ribonucleoside-diphosphate reductase subunit M1: SNOG_04815; ribonucleoside-diphosphate reductase subunit M2: SNOG_10001.
(2) dADP <=> dATP. ATP + dADP <=> ADP + dATP (R01137, EC 2.7.4.6). Catalysed by nucleoside-diphosphate kinase: SNOG_11193.
(3) New starting compound: GDP <=> dGDP. dGDP + Thioredoxin disulfide + H2O <=> GDP + Thioredoxin (R02019, EC 1.17.4.1). Catalysed by ribonucleoside-diphosphate reductase subunit M1: SNOG_04815; ribonucleoside-diphosphate reductase subunit M2: SNOG_10001.
(4) dGDP <=> dGTP. ATP + dGDP <=> ADP + dGTP (R01857, EC 2.7.4.6). Catalysed by nucleoside-diphosphate kinase: SNOG_11193.
(5) New starting compound: CDP <=> dCDP. dCDP + Thioredoxin disulfide + H2O <=> Thioredoxin + CDP (R02024, EC 1.17.4.1). Catalysed by ribonucleoside-diphosphate reductase subunit M1: SNOG_04815; ribonucleoside-diphosphate reductase subunit M2: SNOG_10001.
(6) dCDP <=> dCTP. ATP + dCDP <=> ADP + dCTP (R02326, EC 2.7.4.6). Catalysed by nucleoside-diphosphate kinase: SNOG_11193.
(7) New starting compound: UDP <=> dUDP. dUDP + Thioredoxin disulfide + H2O <=> Thioredoxin + UDP (R02018, EC 1.17.4.1). Catalysed by ribonucleoside-diphosphate reductase subunit M1: SNOG_04815; ribonucleoside-diphosphate reductase subunit M2: SNOG_10001.
(8) dUDP <=> dUTP. ATP + dUDP <=> ADP + dUTP (R02331, EC 2.7.4.6). Catalysed by nucleoside-diphosphate kinase: SNOG_11193.

[Gluconeogenesis, oxaloacetate => fructose-6P (module M00003, complete in this genome)]
(1) Oxaloacetate <=> Phosphoenolpyruvate. ATP + Oxaloacetate <=> ADP + Phosphoenolpyruvate + CO2 (R00341, EC 4.1.1.49). Catalysed by phosphoenolpyruvate carboxykinase (ATP): SNOG_06290.
(2) Phosphoenolpyruvate <=> 2-Phospho-D-glycerate. Reaction R00658 (SNOG_03571), as in step 9 of module M00001.
(3) 2-Phospho-D-glycerate <=> 3-Phospho-D-glycerate. Reaction R01518 (SNOG_15777), as in step 8 of module M00001.
(4) 3-Phospho-D-glycerate <=> 3-Phospho-D-glyceroyl phosphate. Reaction R01512 (SNOG_07136), as in step 7 of module M00001.
(5) 3-Phospho-D-glyceroyl phosphate <=> D-Glyceraldehyde 3-phosphate. Reaction R01061 (SNOG_01278), as in step 6 of module M00001.
(6) D-Glyceraldehyde 3-phosphate <=> Glycerone phosphate. Reaction R01015 (SNOG_12689, SNOG_15994), as in step 5 of module M00001.
(7) Glycerone phosphate + D-Glyceraldehyde 3-phosphate <=> D-Fructose 1,6-bisphosphate. Reaction R01068 (SNOG_00832, SNOG_08226, SNOG_13232), as in step 4 of module M00001.
(8) D-Fructose 1,6-bisphosphate <=> D-Fructose 6-phosphate. D-Fructose 1,6-bisphosphate + H2O <=> D-Fructose 6-phosphate + Orthophosphate (R00762, EC 3.1.3.11). Catalysed by fructose-1,6-bisphosphatase I: SNOG_14341 (SNOG_14342).

[Shikimate pathway, phosphoenolpyruvate + erythrose-4P => chorismate (module M00022, complete in this genome)]
(1) Phosphoenolpyruvate + D-Erythrose 4-phosphate <=> 2-Dehydro-3-deoxy-D-arabino-heptonate 7-phosphate. Phosphoenolpyruvate + D-Erythrose 4-phosphate + H2O <=> 2-Dehydro-3-deoxy-D-arabino-heptonate 7-phosphate + Orthophosphate (R01826, EC 2.5.1.54). Catalysed by 3-deoxy-7-phosphoheptulonate synthase: SNOG_00925 (SNOG_00926), SNOG_02108, SNOG_03893.
(2) 2-Dehydro-3-deoxy-D-arabino-heptonate 7-phosphate <=> 3-Dehydroquinate. 2-Dehydro-3-deoxy-D-arabino-heptonate 7-phosphate <=> 3-Dehydroquinate + Orthophosphate (R03083, EC 4.2.3.4). Catalysed by pentafunctional AROM polypeptide: SNOG_01443 (SNOG_01444).
(3) 3-Dehydroquinate <=> 3-Dehydroshikimate. 3-Dehydroquinate <=> 3-Dehydroshikimate + H2O (R03084, EC 4.2.1.10). Catalysed by 3-dehydroquinate dehydratase I: SNOG_05425; 3-dehydroquinate dehydratase II: SNOG_11441; pentafunctional AROM polypeptide: SNOG_01443.
(4) 3-Dehydroshikimate <=> Shikimate. Shikimate + NADP+ <=> 3-Dehydroshikimate + NADPH + H+ (R02413, EC 1.1.1.25). Catalysed by pentafunctional AROM polypeptide: SNOG_01443.
(5) Shikimate <=> Shikimate 3-phosphate. ATP + Shikimate <=> ADP + Shikimate 3-phosphate (R02412, EC 2.7.1.71). Catalysed by pentafunctional AROM polypeptide: SNOG_01443.
(6) Shikimate 3-phosphate <=> 5-O-(1-Carboxyvinyl)-3-phosphoshikimate. Phosphoenolpyruvate + Shikimate 3-phosphate <=> Orthophosphate + 5-O-(1-Carboxyvinyl)-3-phosphoshikimate (R03460, EC 2.5.1.19). Catalysed by pentafunctional AROM polypeptide: SNOG_01443.
(7) 5-O-(1-Carboxyvinyl)-3-phosphoshikimate <=> Chorismate. 5-O-(1-Carboxyvinyl)-3-phosphoshikimate <=> Chorismate + Orthophosphate (R01714, EC 4.2.3.5). Catalysed by chorismate synthase: SNOG_04921.

[C5 isoprenoid biosynthesis, mevalonate pathway (module M00095, complete in this genome)]
(1) Acetyl-CoA <=> Acetoacetyl-CoA. 2 Acetyl-CoA <=> CoA + Acetoacetyl-CoA (R00238, EC 2.3.1.16, 2.3.1.9). Catalysed by acetyl-CoA C-acetyltransferase: SNOG_04747, SNOG_06364; acetyl-CoA acyltransferase 1: SNOG_04151, SNOG_06131, SNOG_07990, SNOG_13439.
(2) Acetoacetyl-CoA + Acetyl-CoA <=> (S)-3-Hydroxy-3-methylglutaryl-CoA. (S)-3-Hydroxy-3-methylglutaryl-CoA + CoA <=> Acetyl-CoA + H2O + Acetoacetyl-CoA (R01978, EC 2.3.3.10). Catalysed by hydroxymethylglutaryl-CoA synthase: SNOG_08352.
(3) (S)-3-Hydroxy-3-methylglutaryl-CoA <=> (R)-Mevalonate. (R)-Mevalonate + CoA + 2 NADP+ <=> (S)-3-Hydroxy-3-methylglutaryl-CoA + 2 NADPH + 2 H+ (R02082, EC 1.1.1.34). Catalysed by hydroxymethylglutaryl-CoA reductase (NADPH): SNOG_09830.
(4) (R)-Mevalonate <=> (R)-5-Phosphomevalonate. ATP + (R)-Mevalonate <=> ADP + (R)-5-Phosphomevalonate (R02245, EC 2.7.1.36). Catalysed by mevalonate kinase: SNOG_03909.
(5) (R)-5-Phosphomevalonate <=> (R)-5-Diphosphomevalonate. ATP + (R)-5-Phosphomevalonate <=> ADP + (R)-5-Diphosphomevalonate (R03245, EC 2.7.4.2). Catalysed by phosphomevalonate kinase: SNOG_06850.
(6) (R)-5-Diphosphomevalonate <=> Isopentenyl diphosphate. ATP + (R)-5-Diphosphomevalonate <=> ADP + Orthophosphate + Isopentenyl diphosphate + CO2 (R01121, EC 4.1.1.33). Catalysed by diphosphomevalonate decarboxylase: SNOG_04832.
(7) Isopentenyl diphosphate <=> Dimethylallyl diphosphate (R01123, EC 5.3.3.2). Catalysed by isopentenyl-diphosphate Delta-isomerase: SNOG_08955.

[Tryptophan biosynthesis, chorismate => tryptophan (module M00023, complete in this genome)]
(1) Chorismate <=> Anthranilate. Chorismate + Ammonia <=> Anthranilate + Pyruvate + H2O (R00985, EC 4.1.3.27). Catalysed by anthranilate synthase component I: SNOG_07479; anthranilate synthase / indole-3-glycerol phosphate synthase / phosphoribosylanthranilate isomerase: SNOG_10564. Alternatively: Chorismate + L-Glutamine <=> Anthranilate + Pyruvate + L-Glutamate (R00986, EC 4.1.3.27). Catalysed by anthranilate synthase component I: SNOG_07479; anthranilate synthase / indole-3-glycerol phosphate synthase / phosphoribosylanthranilate isomerase: SNOG_10564.
(2) Anthranilate <=> N-(5-Phospho-D-ribosyl)anthranilate. N-(5-Phospho-D-ribosyl)anthranilate + Diphosphate <=> Anthranilate + 5-Phospho-alpha-D-ribose 1-diphosphate (R01073, EC 2.4.2.18). Catalysed by anthranilate phosphoribosyltransferase: SNOG_07071.
(3) N-(5-Phospho-D-ribosyl)anthranilate <=> 1-(2-Carboxyphenylamino)-1-deoxy-D-ribulose 5-phosphate (R03509, EC 5.3.1.24). Catalysed by anthranilate synthase / indole-3-glycerol phosphate synthase / phosphoribosylanthranilate isomerase: SNOG_10564.
(4) 1-(2-Carboxyphenylamino)-1-deoxy-D-ribulose 5-phosphate <=> Indoleglycerol phosphate. 1-(2-Carboxyphenylamino)-1-deoxy-D-ribulose 5-phosphate <=> Indoleglycerol phosphate + CO2 + H2O (R03508, EC 4.1.1.48). Catalysed by anthranilate synthase / indole-3-glycerol phosphate synthase / phosphoribosylanthranilate isomerase: SNOG_10564.
(5) Indoleglycerol phosphate <=> L-Tryptophan. L-Serine + Indoleglycerol phosphate <=> L-Tryptophan + D-Glyceraldehyde 3-phosphate + H2O (R02722, EC 4.2.1.20). Catalysed by tryptophan synthase: SNOG_07359.

[Ornithine biosynthesis, glutamate => ornithine (module M00028, complete in this genome)]
(1) L-Glutamate <=> N-Acetyl-L-glutamate. Acetyl-CoA + L-Glutamate <=> CoA + N-Acetyl-L-glutamate (R00259, EC 2.3.1.1). Catalysed by amino-acid N-acetyltransferase: SNOG_12559; glutamate N-acetyltransferase / amino-acid N-acetyltransferase: SNOG_09375.
(2) N-Acetyl-L-glutamate <=> N-Acetyl-L-glutamate 5-phosphate. ATP + N-Acetyl-L-glutamate <=> ADP + N-Acetyl-L-glutamate 5-phosphate (R02649, EC 2.7.2.8). Catalysed by N-acetyl-gamma-glutamyl-phosphate reductase / acetylglutamate kinase: SNOG_15544.
(3) N-Acetyl-L-glutamate 5-phosphate <=> N-Acetyl-L-glutamate 5-semialdehyde. N-Acetyl-L-glutamate 5-semialdehyde + Orthophosphate + NADP+ <=> N-Acetyl-L-glutamate 5-phosphate + NADPH + H+ (R03443, EC 1.2.1.38). Catalysed by N-acetyl-gamma-glutamyl-phosphate reductase / acetylglutamate kinase: SNOG_15544.
(4) N-Acetyl-L-glutamate 5-semialdehyde <=> N-Acetylornithine. N-Acetylornithine + 2-Oxoglutarate <=> N-Acetyl-L-glutamate 5-semialdehyde + L-Glutamate (R02283, EC 2.6.1.11). Catalysed by acetylornithine aminotransferase: SNOG_07520.
(5) N-Acetylornithine <=> L-Ornithine. N-Acetylornithine + H2O <=> Acetate + L-Ornithine (R00669, EC 3.5.1.16). Catalysed by acetylornithine deacetylase: SNOG_03711, SNOG_04455, SNOG_08054. Alternatively: N-Acetylornithine + L-Glutamate <=> L-Ornithine + N-Acetyl-L-glutamate (R02282, EC 2.3.1.35). Catalysed by glutamate N-acetyltransferase / amino-acid N-acetyltransferase: SNOG_09375.

[Ubiquinone biosynthesis, eukaryotes, 4-hydroxybenzoate + polyprenyl-PP => ubiquinone (module M00128, complete in this genome)]
(1) 4-Hydroxybenzoate + all-trans-Polyprenyl diphosphate <=> 4-Hydroxy-3-polyprenylbenzoate. all-trans-Polyprenyl diphosphate + 4-Hydroxybenzoate <=> 4-Hydroxy-3-polyprenylbenzoate + Diphosphate (R05000, EC 2.5.1.39). Catalysed by 4-hydroxybenzoate polyprenyltransferase: SNOG_05304, SNOG_07120.
(2) 4-Hydroxy-3-polyprenylbenzoate <=> 3,4-Dihydroxy-5-polyprenylbenzoate. 4-Hydroxy-3-polyprenylbenzoate + 2 Reduced [2Fe-2S] ferredoxin + Oxygen + 2 H+ <=> 3,4-Dihydroxy-5-polyprenylbenzoate + 2 Oxidized [2Fe-2S] ferredoxin + H2O (R08770, EC 1.14.15.45). Catalysed by 4-hydroxy-3-polyprenylbenzoate 5-hydroxylase / 2-methoxy-6-polyprenylphenol 4-hydroxylase: SNOG_04759.
(3) 3,4-Dihydroxy-5-polyprenylbenzoate <=> 3-Methoxy-4-hydroxy-5-polyprenylbenzoate. 3,4-Dihydroxy-5-polyprenylbenzoate + S-Adenosyl-L-methionine <=> 3-Methoxy-4-hydroxy-5-polyprenylbenzoate + S-Adenosyl-L-homocysteine (R08771, EC 2.1.1.114). Catalysed by polyprenyldihydroxybenzoate methyltransferase / 3-demethylubiquinol 3-O-methyltransferase: SNOG_14452.
(4) 3-Methoxy-4-hydroxy-5-polyprenylbenzoate <=> 2-Polyprenyl-6-methoxyphenol. 3-Methoxy-4-hydroxy-5-polyprenylbenzoate <=> 2-Polyprenyl-6-methoxyphenol + CO2 (R08772, EC 4.1.1.130). Catalysed by 4-hydroxy-3-methoxy-5-polyprenylbenzoate decarboxylase: SNOG_00304.
(5) 2-Polyprenyl-6-methoxyphenol <=> 2-Methoxy-6-all-trans-polyprenyl-1,4-benzoquinol. 2-Polyprenyl-6-methoxyphenol + 2 Reduced [2Fe-2S] ferredoxin + Oxygen + 2 H+ <=> 2-Methoxy-6-all-trans-polyprenyl-1,4-benzoquinol + 2 Oxidized [2Fe-2S] ferredoxin + H2O (R13426, EC 1.14.15.46). Catalysed by 4-hydroxy-3-polyprenylbenzoate 5-hydroxylase / 2-methoxy-6-polyprenylphenol 4-hydroxylase: SNOG_04759.
(6) 2-Methoxy-6-all-trans-polyprenyl-1,4-benzoquinol <=> 5-Methoxy-2-methyl-3-(all-trans-polyprenyl)benzene-1,4-diol. S-Adenosyl-L-methionine + 2-Methoxy-6-all-trans-polyprenyl-1,4-benzoquinol <=> S-Adenosyl-L-homocysteine + 5-Methoxy-2-methyl-3-(all-trans-polyprenyl)benzene-1,4-diol (R09737, EC 2.1.1.201). Catalysed by 2-methoxy-6-polyprenyl-1,4-benzoquinol methylase: SNOG_06189.
(7) 5-Methoxy-2-methyl-3-(all-trans-polyprenyl)benzene-1,4-diol => 2-Polyprenyl-3-methyl-6-methoxy-1,4-benzoquinone. Reaction R13456. No gene is listed for this step.
(8) 2-Polyprenyl-3-methyl-6-methoxy-1,4-benzoquinone <=> 2-Polyprenyl-3-methyl-5-hydroxy-6-methoxy-1,4-benzoquinone. Reaction R13408. No gene is listed for this step.
(9) 2-Polyprenyl-3-methyl-5-hydroxy-6-methoxy-1,4-benzoquinone <=> Ubiquinone. 2-Polyprenyl-3-methyl-5-hydroxy-6-methoxy-1,4-benzoquinone + S-Adenosyl-L-methionine <=> Ubiquinone + S-Adenosyl-L-homocysteine (R08781, EC 2.1.1.64). Catalysed by polyprenyldihydroxybenzoate methyltransferase / 3-demethylubiquinol 3-O-methyltransferase: SNOG_14452.

[Glyoxylate cycle (module M00012, complete in this genome)]
(1) Acetyl-CoA + Oxaloacetate <=> Citrate. Reaction R00351 (SNOG_01742, SNOG_07690), as in step 1 of module M00009.
(2) Citrate <=> cis-Aconitate. Reaction R01325 (SNOG_12234), as in step 2 of module M00009.
(3) cis-Aconitate <=> Isocitrate. Reaction R01900 (SNOG_12234), as in step 2 of module M00009.
(4) Isocitrate <=> Glyoxylate. Isocitrate <=> Succinate + Glyoxylate (R00479, EC 4.1.3.1). Catalysed by isocitrate/methylisocitrate lyase: SNOG_05626, SNOG_07689.
(5) Acetyl-CoA + Glyoxylate <=> (S)-Malate. (S)-Malate + CoA <=> Acetyl-CoA + H2O + Glyoxylate (R00472, EC 2.3.3.9). Catalysed by malate synthase: AY508881 (SNOG_07548).
(6) (S)-Malate <=> Oxaloacetate. Reaction R00342 (SNOG_05974, SNOG_09027), as in step 10 of module M00009.

[Malonate semialdehyde pathway, propanoyl-CoA => acetyl-CoA (module M00013, complete in this genome)]
(1) Propanoyl-CoA <=> Propenoyl-CoA. Propanoyl-CoA + Oxygen <=> Propenoyl-CoA + Hydrogen peroxide (R12356, EC 1.3.3.6). Catalysed by acyl-CoA oxidase: SNOG_05063, SNOG_05259.
(2) Propenoyl-CoA <=> 3-Hydroxypropionyl-CoA. 3-Hydroxypropionyl-CoA <=> Propenoyl-CoA + H2O (R03045, EC 4.2.1.17, 4.2.1.-). Catalysed by enoyl-CoA hydratase: SNOG_08117; multifunctional beta-oxidation protein: SNOG_13654.
(3) 3-Hydroxypropionyl-CoA <=> 3-Hydroxypropanoate. 3-Hydroxypropanoate + CoA <=> 3-Hydroxypropionyl-CoA + H2O (R03158, EC 3.1.2.4). Catalysed by 3-hydroxyisobutyryl-CoA hydrolase: SNOG_10252.
(4) 3-Hydroxypropanoate <=> 3-Oxopropanoate. 3-Hydroxypropanoate + NAD+ <=> 3-Oxopropanoate + NADH + H+ (R01608, EC 1.1.1.59). Catalysed by 3-hydroxyisobutyrate/3-hydroxypropionate dehydrogenase: SNOG_04145, SNOG_05709, SNOG_05712, SNOG_08720.
(5) 3-Oxopropanoate <=> Acetyl-CoA. 3-Oxopropanoate + CoA + NAD+ <=> Acetyl-CoA + CO2 + NADH + H+ (R00705, EC 1.2.1.18, 1.2.1.27). Catalysed by malonate-semialdehyde dehydrogenase (acetylating) / methylmalonate-semialdehyde dehydrogenase: SNOG_04386. Alternatively: 3-Oxopropanoate + CoA + NADP+ <=> Acetyl-CoA + CO2 + NADPH + H+ (R00706, EC 1.2.1.18). Catalysed by malonate-semialdehyde dehydrogenase (acetylating) / methylmalonate-semialdehyde dehydrogenase: SNOG_04386.

[Lycopene biosynthesis, geranylgeranyl-PP => lycopene (module M00097, complete in this genome)]
(1) Geranylgeranyl diphosphate <=> Prephytoene diphosphate. 2 Geranylgeranyl diphosphate <=> Diphosphate + Prephytoene diphosphate (R02065, EC 2.5.1.32). Catalysed by 15-cis-phytoene synthase / lycopene beta-cyclase: SNOG_00339.
(2) Prephytoene diphosphate <=> 15-cis-Phytoene. Prephytoene diphosphate <=> Diphosphate + 15-cis-Phytoene (R04218, EC 2.5.1.32). Catalysed by 15-cis-phytoene synthase / lycopene beta-cyclase: SNOG_00339.
(3) 15-cis-Phytoene <=> 15,9'-dicis-Phytofluene. Reaction R09653. No gene is listed for this step.
(4) 15,9'-dicis-Phytofluene <=> 9,15,9'-tricis-zeta-Carotene. Reaction R09654. No gene is listed for this step.
(5) 9,15,9'-tricis-zeta-Carotene <=> 9,9'-dicis-zeta-Carotene. Reaction R09655. No gene is listed for this step.
(6) 9,9'-dicis-zeta-Carotene <=> 7,9,9'-tricis-Neurosporene. Reaction R09656. No gene is listed for this step.
(7) 7,9,9'-tricis-Neurosporene <=> 7,9,7',9'-tetracis-Lycopene. Reaction R09658. No gene is listed for this step.
(8) 7,9,7',9'-tetracis-Lycopene <=> Lycopene. Reaction R07512. No gene is listed for this step.
(9) From the product of step 2: 15-cis-Phytoene <=> all-trans-Phytofluene. 15-cis-Phytoene + Acceptor <=> all-trans-Phytofluene + Reduced acceptor (R09692, EC 1.3.99.30). Catalysed by phytoene desaturase (3,4-didehydrolycopene-forming): SNOG_00342.
(10) all-trans-Phytofluene <=> all-trans-zeta-Carotene. all-trans-Phytofluene + Acceptor <=> all-trans-zeta-Carotene + Reduced acceptor (R04787, EC 1.3.99.30). Catalysed by phytoene desaturase (3,4-didehydrolycopene-forming): SNOG_00342.
(11) all-trans-zeta-Carotene <=> all-trans-Neurosporene. all-trans-zeta-Carotene + Reduced acceptor + Oxygen <=> all-trans-Neurosporene + 2 H2O + Acceptor (R04798, EC 1.3.99.30). Catalysed by phytoene desaturase (3,4-didehydrolycopene-forming): SNOG_00342.
(12) all-trans-Neurosporene <=> Lycopene. all-trans-Neurosporene + Reduced acceptor + Oxygen <=> Lycopene + Acceptor + 2 H2O (R04800, EC 1.3.99.30). Catalysed by phytoene desaturase (3,4-didehydrolycopene-forming): SNOG_00342.

[Guanine ribonucleotide biosynthesis, IMP => GDP,GTP (module M00050, complete in this genome)]
(1) IMP <=> Xanthosine 5'-phosphate. IMP + NAD+ + H2O <=> Xanthosine 5'-phosphate + NADH + H+ (R01130, EC 1.1.1.205). Catalysed by IMP dehydrogenase: SNOG_00421.
(2) Xanthosine 5'-phosphate <=> GMP. ATP + Xanthosine 5'-phosphate + Ammonia <=> AMP + Diphosphate + GMP (R01230, EC 6.3.5.2). Catalysed by GMP synthase (glutamine-hydrolysing): SNOG_08840. Alternatively: ATP + Xanthosine 5'-phosphate + L-Glutamine + H2O <=> AMP + Diphosphate + GMP + L-Glutamate (R01231, EC 6.3.5.2). Catalysed by GMP synthase (glutamine-hydrolysing): SNOG_08840.
(3) GMP <=> GDP. ATP + GMP <=> ADP + GDP (R00332, EC 2.7.4.8). Catalysed by guanylate kinase: SNOG_05147.
(4) GDP <=> GTP. ATP + GDP <=> ADP + GTP (R00330, EC 2.7.4.6). Catalysed by nucleoside-diphosphate kinase: SNOG_11193.

[Pyrimidine ribonucleotide biosynthesis, UMP => UDP/UTP,CDP/CTP (module M00052, complete in this genome)]
(1) UMP <=> UDP. ATP + UMP <=> ADP + UDP (R00158, EC 2.7.4.14). Catalysed by UMP-CMP kinase: SNOG_03518 (SNOG_03519).
(2) UDP <=> UTP. ATP + UDP <=> ADP + UTP (R00156, EC 2.7.4.6). Catalysed by nucleoside-diphosphate kinase: SNOG_11193.
(3) UTP <=> CTP. ATP + UTP + Ammonia <=> ADP + Orthophosphate + CTP (R00571, EC 6.3.4.2). Catalysed by CTP synthase: SNOG_12915. Alternatively: ATP + UTP + L-Glutamine + H2O <=> ADP + Orthophosphate + CTP + L-Glutamate (R00573, EC 6.3.4.2). Catalysed by CTP synthase: SNOG_12915.
(4) CTP <=> CDP. ATP + CDP <=> ADP + CTP (R00570, EC 2.7.4.6). Catalysed by nucleoside-diphosphate kinase: SNOG_11193.

[C1-unit interconversion, eukaryotes (module M00141, complete in this genome)]
(1) Tetrahydrofolate <=> 5,10-Methylenetetrahydrofolate. 5,10-Methylenetetrahydrofolate + Glycine + H2O <=> Tetrahydrofolate + L-Serine (R00945, EC 2.1.2.1). Catalysed by glycine hydroxymethyltransferase: SNOG_02898, SNOG_12110.
(2) 5,10-Methylenetetrahydrofolate <=> 5,10-Methenyltetrahydrofolate. 5,10-Methylenetetrahydrofolate + NADP+ <=> 5,10-Methenyltetrahydrofolate + NADPH (R01220, EC 1.5.1.5). Catalysed by methylenetetrahydrofolate dehydrogenase (NADP+) / methenyltetrahydrofolate cyclohydrolase / formyltetrahydrofolate synthetase: SNOG_01592 (SNOG_01593). Alternatively: 5,10-Methylenetetrahydrofolate + NAD+ <=> 5,10-Methenyltetrahydrofolate + NADH (R01218, EC 1.5.1.15). Catalysed by methylenetetrahydrofolate dehydrogenase (NAD+): SNOG_04095.
(3) 5,10-Methenyltetrahydrofolate <=> 10-Formyltetrahydrofolate. 5,10-Methenyltetrahydrofolate + H2O <=> 10-Formyltetrahydrofolate + H+ (R01655, EC 3.5.4.9). Catalysed by methylenetetrahydrofolate dehydrogenase (NADP+) / methenyltetrahydrofolate cyclohydrolase / formyltetrahydrofolate synthetase: SNOG_01592.
(4) 10-Formyltetrahydrofolate <=> Tetrahydrofolate. Tetrahydrofolate + Formate + ATP <=> ADP + Orthophosphate + 10-Formyltetrahydrofolate (R00943, EC 6.3.4.3). Catalysed by methylenetetrahydrofolate dehydrogenase (NADP+) / methenyltetrahydrofolate cyclohydrolase / formyltetrahydrofolate synthetase: SNOG_01592.

[Biotin biosynthesis, pimeloyl-ACP/CoA => biotin (module M00123, complete in this genome)]
(1) Pimeloyl-[acyl-carrier protein] <=> 8-Amino-7-oxononanoate. Pimeloyl-[acyl-carrier protein] + L-Alanine <=> 8-Amino-7-oxononanoate + Acyl-carrier protein + CO2 (R10124, EC 2.3.1.47). Catalysed by 8-amino-7-oxononanoate synthase: SNOG_11074, SNOG_15126.
(2) New starting compound: Pimeloyl-CoA <=> 8-Amino-7-oxononanoate. Pimeloyl-CoA + L-Alanine <=> 8-Amino-7-oxononanoate + CoA + CO2 (R03210, EC 2.3.1.47). Catalysed by 8-amino-7-oxononanoate synthase: SNOG_11074, SNOG_15126.
(3) 8-Amino-7-oxononanoate <=> 7,8-Diaminononanoate. S-Adenosyl-L-methionine + 8-Amino-7-oxononanoate <=> S-Adenosyl-4-methylthio-2-oxobutanoate + 7,8-Diaminononanoate (R03231, EC 2.6.1.62). Catalysed by bifunctional dethiobiotin synthetase / spermidine---8-amino-7-oxononanoate transaminase: SNOG_15125.
(4) 7,8-Diaminononanoate <=> Dethiobiotin. ATP + 7,8-Diaminononanoate + CO2 <=> ADP + Orthophosphate + Dethiobiotin (R03182, EC 6.3.3.3). Catalysed by bifunctional dethiobiotin synthetase / spermidine---8-amino-7-oxononanoate transaminase: SNOG_15125.
(5) Dethiobiotin <=> Biotin. Dethiobiotin + Sulfur donor + 2 S-Adenosyl-L-methionine + 2 e- + 2 H+ <=> Biotin + 2 L-Methionine + 2 5'-Deoxyadenosine (R01078, EC 2.8.1.6). Catalysed by biotin synthase: SNOG_15127.

[Sphingosine biosynthesis (module M00099, complete in this genome)]
(1) Palmitoyl-CoA <=> 3-Dehydrosphinganine. Palmitoyl-CoA + L-Serine <=> 3-Dehydrosphinganine + CoA + CO2 (R01281, EC 2.3.1.50). Catalysed by serine palmitoyltransferase: SNOG_12023.
(2) 3-Dehydrosphinganine <=> Sphinganine. Sphinganine + NADP+ <=> 3-Dehydrosphinganine + NADPH + H+ (R02978, EC 1.1.1.102). Catalysed by 3-dehydrosphinganine reductase: SNOG_06762.
(3) Sphinganine <=> Dihydroceramide. Acyl-CoA + Sphinganine <=> CoA + Dihydroceramide (R06517, EC 2.3.1.297). Catalysed by very-long-chain ceramide synthase: SNOG_02832, SNOG_10498.
(4) Dihydroceramide <=> N-Acylsphingosine. Dihydroceramide + 2 Ferrocytochrome b5 + Oxygen + 2 H+ <=> N-Acylsphingosine + 2 Ferricytochrome b5 + 2 H2O (R06519, EC 1.14.19.17). Catalysed by sphingolipid 4-desaturase/C4-monooxygenase: SNOG_05241.
(5) N-Acylsphingosine <=> Sphingosine. N-Acylsphingosine + H2O <=> Fatty acid + Sphingosine (R01494, EC 3.5.1.23). Catalysed by neutral ceramidase: SNOG_01721.

[Galacturonate degradation, fungi, galacturonate => glycerol (module M00630, complete in this genome)]
(1) D-Galacturonate <=> L-Galactonate. L-Galactonate + NADP+ <=> D-Galacturonate + NADPH + H+ (R07676, EC 1.1.1.365, 1.1.1.-). Catalysed by D-galacturonate reductase: SNOG_11735; D-galacturonate reductase: SNOG_07475. Alternatively: L-Galactonate + NAD+ <=> D-Galacturonate + NADH + H+ (R10565, EC 1.1.1.-). Catalysed by D-galacturonate reductase: SNOG_11735.
(2) L-Galactonate <=> 2-Dehydro-3-deoxy-L-galactonate. L-Galactonate <=> 2-Dehydro-3-deoxy-L-galactonate + H2O (R10532, EC 4.2.1.146). Catalysed by L-galactonate dehydratase: SNOG_13604.
(3) 2-Dehydro-3-deoxy-L-galactonate <=> L-Glyceraldehyde. 2-Dehydro-3-deoxy-L-galactonate <=> Pyruvate + L-Glyceraldehyde (R10550, EC 4.1.2.54). Catalysed by L-threo-3-deoxy-hexylosonate aldolase: SNOG_11734.
(4) L-Glyceraldehyde <=> Glycerol. L-Glyceraldehyde + NADPH + H+ <=> Glycerol + NADP+ (R10563, EC 1.1.1.372). Catalysed by L-glyceraldehyde reductase: SNOG_02188, SNOG_13518.

[N-glycan precursor trimming (module M00073, complete in this genome)]
(1) (Glc)3 (GlcNAc)2 (Man)9 (Asn)1 <=> (Glc)2 (GlcNAc)2 (Man)9 (Asn)1. H2O + G00009 <=> beta-D-Glucose + G00171 (R05979, EC 3.2.1.106). Catalysed by mannosyl-oligosaccharide glucosidase: SNOG_01504, SNOG_05140.
(2) (Glc)2 (GlcNAc)2 (Man)9 (Asn)1 <=> (Glc)1 (GlcNAc)2 (Man)9 (Asn)1. H2O + G00171 <=> D-Glucose + G00010 (R05980, EC 3.2.1.207). Catalysed by mannosyl-oligosaccharide alpha-1,3-glucosidase: SNOG_11194.
(3) (Glc)1 (GlcNAc)2 (Man)9 (Asn)1 <=> (GlcNAc)2 (Man)9 (Asn)1. H2O + G00010 <=> D-Glucose + G00011 (R05981, EC 3.2.1.207). Catalysed by mannosyl-oligosaccharide alpha-1,3-glucosidase: SNOG_11194.
(4) (GlcNAc)2 (Man)9 (Asn)1 <=> (GlcNAc)2 (Man)8 (Asn)1. H2O + G00011 <=> D-Mannose + G10694 (R06722, EC 3.2.1.209). Catalysed by endoplasmic reticulum Man9GlcNAc2 1,2-alpha-mannosidase: SNOG_03652.
(5) (GlcNAc)2 (Man)8 (Asn)1 <=> (GlcNAc)2 (Man)5 (Asn)1. G10694 + 3 H2O <=> G00012 + 3 D-Mannose (R12479, EC 3.2.1.113). Catalysed by mannosyl-oligosaccharide alpha-1,2-mannosidase: SNOG_06721, SNOG_11750, SNOG_12268, SNOG_12593, SNOG_12698, SNOG_13703 (SNOG_13704), SNOG_14200.
